De Novo Triacylglycerol Biosynthesis TG(14:0/22:1(13Z)/15:0) (SMP0151178)

Organism: Bos taurus
Category: Metabolite Pathway / Metabolic
Propagated by homology from SMP0016546

Summary:
A triglyceride (TG, triacylglycerol, TAG, or triacylglyceride) is an ester derived from glycerol and three fatty acids. Triglycerides are the main constituents of body fat in humans and other animals, as well as vegetable fat. They are also present in the blood to enable the bidirectional transference of adipose fat and blood glucose from the liver, and are a major component of human skin oils. (Wikipedia) De novo biosynthesis of triglycerides is also known as the phosphatidic acid pathway, and it is mainly associated with the liver and adipose tissue. All membrane-localized enzymes are coloured dark green in the image. First, dihydroxyacetone phosphate (or glycerone phosphate) from glycolysis is used by the cytosolic enzyme glycerol-3-phosphate dehydrogenase [NAD(+)] to synthesize sn-glycerol 3-phosphate. Second, the mitochondrial outer membrane enzyme glycerol-3-phosphate acyltransferase esterifies an acyl-group to the sn-1 position of sn-glycerol 3-phosphate to form 1-acyl-sn-glycerol 3-phosphate (lysophosphatidic acid or LPA). The next three steps are localized to the endoplasmic reticulum membrane. The enzyme 1-acyl-sn-glycerol-3-phosphate acyltransferase converts LPA into phosphatidic acid (1,2-diacyl-sn-glycerol 3-phosphate) by esterifying an acyl-group to the sn-2 position of the glycerol backbone. Next, magnesium-dependent phosphatidate phosphatase catalyzes the conversion of phosphatidic acid into diacylglycerol. Last, the enzyme diacylglycerol O-acyltransferase synthesizes triacylglycerol from diacylglycerol and a fatty acyl-CoA.

Reactions among these elements:
1. Dihydroxyacetone phosphate + NADH => Glycerol 3-phosphate + NAD; catalysed by Glycerol-3-phosphate dehydrogenase [NAD(+)], cytoplasmic (GPD1)
2. Tetradecanoyl-CoA  + Glycerol 3-phosphate => Coenzyme A + LysoPA(14:0/0:0); catalysed by Glycerol-3-phosphate acyltransferase (GNPAT), glycerol-3-phosphate acyltransferase
3. LysoPA(14:0/0:0) + Erucoyl-CoA => Coenzyme A + PA(14:0/22:1(13Z)); catalysed by 1-Acyl-sn-glycerol-3-phosphate acyltransferase (AGPAT1)
4. PA(14:0/22:1(13Z)) + Water => DG(14:0/22:1(13Z)/0:0) + Phosphate; catalysed by Phosphatidate phosphatase
5. DG(14:0/22:1(13Z)/0:0) + Pentadecanoyl-CoA => TG(14:0/22:1(13Z)/15:0) + Coenzyme A; catalysed by Diacylglycerol O-acyltransferase

Proteins:
Glycerol-3-phosphate dehydrogenase [NAD(+)], cytoplasmic (GPD1, Q5EA88)

Metabolites:
Coenzyme A; DG(14:0/22:1(13Z)/0:0); Dihydroxyacetone phosphate; Erucoyl-CoA; Glycerol 3-phosphate; Hydrogen Ion; LysoPA(14:0/0:0); NAD; NADH; PA(14:0/22:1(13Z)); Pentadecanoyl-CoA; Phosphate; Tetradecanoyl-CoA ; TG(14:0/22:1(13Z)/15:0); Water

References:
PMID 16305752, PMID 16276094, PMID 11860120, PMID 19393038, PMID 11827942, PMID 12077321